glycine betaine degradation I in an organism or community that the file does not name
Subsystem of Leptolyngbya_sp.O-77 (paromita98/RECONSTRUCTION-OF-GENOME-SCALE-METABOLIC-MODEL), a genome-scale metabolic model of an organism or community that the file does not name. It holds 6 reactions and 3 genes.

1. Trimethylaminoacetate:L-homosysteine S-methyltransferase, EC 2.1.1.5
   BET + Homocysteine => L-Methionine + Dimethylglycine  (cytosol)
   Genes: NZ_AP017367_1_660817_659876

2. L-serine ammonia-lyase, EC 4.3.1.19, 4.2.1.16
   L-Serine => Pyruvate + NH3  (cytosol)
   Genes: NZ_AP017367_1_126402_125455

3. L-Serine hydro-lyase (deaminating), EC 4.3.1.17, 4.2.1.13
   L-Serine <=> H2O + Dehydroalanine  (cytosol)
   Genes: NZ_AP017367_1_126402_125455

4. 2-Aminoacrylate aminohydrolase, EC 4.3.1.17, 4.2.1.13
   H2O + Dehydroalanine => Pyruvate + NH3  (cytosol)
   Genes: NZ_AP017367_1_126402_125455

5. 5,10-Methylenetetrahydrofolate:glycine hydroxymethyltransferase, EC 2.1.2.1
   H2O + Glycine + 5-10-Methylenetetrahydrofolate <=> L-Serine + Tetrahydrofolate  (cytosol)
   Genes: NZ_AP017367_1_1341580_1342857

6. 5,10-methylenetetrahydromethanopterin:glycine hydroxymethyltransferase, EC 2.1.2.1
   L-Serine + H4MPT => H2O + Glycine + 5,10-Methylenetetrahydromethanopterin  (cytosol)
   Genes: NZ_AP017367_1_1341580_1342857 Closed in the default model.

Genes: NZ_AP017367_1_126402_125455, NZ_AP017367_1_1341580_1342857, NZ_AP017367_1_660817_659876